# Polyketide sugar unit biosynthesis - Citrobacter sp. CFNIH10
KEGG pathway cir00523
Organism: Citrobacter sp. CFNIH10 (Prokaryotes > Bacteria > Enterobacteria > Citrobacter)
Genes are placed on KEGG's reference pathway by orthology. The organism may not use every step.
Class: Metabolism > Metabolism of terpenoids and polyketides

## dTDP-L-Rha biosynthesis, Glc-1P => dTDP-L-Rha (module M00793, partly present)
1) D-Glucose 1-phosphate => dTDP-glucose. dTTP + D-Glucose 1-phosphate <=> Diphosphate + dTDP-glucose (R02328, EC 2.7.7.24). Catalysed by glucose-1-phosphate thymidylyltransferase: rfbA (C2U53_10155).
2) dTDP-glucose => dTDP-4-oxo-6-deoxy-D-glucose. dTDP-glucose <=> dTDP-4-oxo-6-deoxy-D-glucose + H2O (R06513, EC 4.2.1.46). Catalysed by dTDP-glucose 4,6-dehydratase: C2U53_10150.
3) dTDP-4-oxo-6-deoxy-D-glucose => dTDP-4-dehydro-beta-L-rhamnose. Reaction R06514. No gene is listed for this step.
4) dTDP-4-dehydro-beta-L-rhamnose => dTDP-L-rhamnose. Reaction R02777. No gene is listed for this step.
